One subsystem of 997873.77 (emmamglass/PATHGENN), a genome-scale metabolic model of Bacteroides caccae CL03T12C61: 3 reactions and 4 genes.
The model file names no subsystems; reactions are grouped by the subsystem or pathway that their identifiers have in BiGG, VMH, KEGG or MetaCyc, so a group may be only a fragment of its pathway.
Identifiers like bcac:CGC64_01355 are KEGG genes, often of other species, which seem to stand in for this genome's matching genes.

reaction | equation | compartment | EC | gene rule | PMID
Atp:Butanoate 1-Phosphotransferase | Butyrate + ATP <-> Butanoylphosphate + ADP | cytosol | 2.7.2.7 | bcac:CGC64_01355 | -
Butanoyl-Coa:Phosphate Butanoyltransferase | Phosphate + Butyryl-CoA <-> Butanoylphosphate + CoA | cytosol | 2.3.1.19 | bth:BT_2551 or gem:GM21_1110 | -
(E)-Glutaconate CoA-transferase | (S)-2-Hydroxyglutarate + Acetyl-CoA <-> 2-Hydroxyglutaryl-CoA + Acetate | cytosol | 2.8.3.12 | acou:A5CBH24_21700 | -

Subsystem: Butanoate metabolism